AGORA2 Streptococcus agalactiae GB00865: Alanine and aspartate metabolism
Organism: Streptococcus agalactiae GB00865
8 reactions and 13 genes.

- L-alanine ⇌ D-alanine in the cytosol. Alanine Racemase (EC 5.1.1.1), encoded by WP_000369172.1 or WP_000625941.1 or SAG0341_RS116045.
- 2 D-alanine + ATP → ADP + D-Alanyl-D-alanine + H+ + phosphate in the cytosol. D-alanine--D-alanine ligase (EC 6.3.2.4), no gene assigned.
- N-acetyl-L-aspartate(2-) + H2O → Acetate + L-aspartate in the cytosol. N-Acetyl-L-Aspartate Amidohydrolase (EC 3.5.1.15), encoded by SAG0341_RS116095.
- L-aspartate + ATP + L-citrulline → AMP + N(omega)-(L-Arginino)succinate + H+ + Diphosphate in the cytosol. Argininosuccinate Synthase (EC 6.3.4.5), encoded by SAG0341_RS111960 or WP_000514047.1.
- N(omega)-(L-Arginino)succinate ⇌ L-arginine + Fumarate in the cytosol. Argininosuccinate Lyase (EC 4.3.2.1), encoded by SAG0341_RS111955 or WP_000164582.1.
- L-aspartate + ATP + Ammonium → AMP + L-asparagine + H+ + Diphosphate in the cytosol. asparagine synthetase (EC 6.3.1.1), encoded by SAG0341_RS118495.
- L-asparagine + H2O → L-aspartate + Ammonium in the cytosol. L-Asparagine Amidohydrolase / Cyanoamino Acid Metabolism / Nitrogen Metabolism Ec:3.5.1.1 Ec:3.5.1.38, encoded by SAG0341_RS116070 or WP_000723059.1.
- 2-Oxoglutarate + L-aspartate ⇌ L-glutamate + Oxaloacetate in the cytosol. Aspartate Transaminase (EC 2.6.1.1), encoded by QOR44_RS02875 or SAG0341_RS118860.

Genes: WP_000369172.1, WP_000625941.1, SAG0341_RS116045, SAG0341_RS111955, WP_000164582.1, SAG0341_RS111960, WP_000514047.1, SAG0341_RS118495, QOR44_RS02875, SAG0341_RS118860, SAG0341_RS116095, SAG0341_RS116070, WP_000723059.1